One subsystem of 2702.191 (emmamglass/PATHGENN), a genome-scale metabolic model of Gardnerella vaginalis: 20 reactions and 2 genes.
The model file names no subsystems; reactions are grouped by the subsystem or pathway that their identifiers have in BiGG, VMH, KEGG or MetaCyc, so a group may be only a fragment of its pathway.
The model names genes by KEGG entries, such as abs:AZOBR_p1130155. These are probably homologs, not this organism's own genes.

- 2,3-Epoxyaflatoxin B1 + GSH <-> Aflatoxin B1exo-8,9-epoxide-GSH in the cytosol. glutathione-S-transferase (EC 2.5.1.18), encoded by abs:AZOBR_p1130155.
- 2,2-Dichlorooxirane + GSH <-> 2-(S-Glutathionyl)acetyl chloride + H+ + Cl- in the cytosol. 1,1-Dichloroethylene-Epoxide:Glutathione S-(Chloroepoxyethyl)Transferase [2-(S-Glutathionyl)Acetyl-Chloride-Forming] (EC 2.5.1.18), encoded by abs:AZOBR_p1130155.
- TCE + GSH <-> DCVG + H+ + Cl- in the cytosol. Trichloroethene:Glutathione S-(1,2-Dichlorovinyl)Transferase (EC 2.5.1.18), encoded by abs:AZOBR_p1130155.
- GSH + 2-(S-Glutathionyl)acetyl chloride <-> 2-(S-Glutathionyl)acetyl glutathione + H+ + Cl- in the cytosol. 2-(S-Glutathionyl)Acetyl-Chloride:Glutathione 2-(S-Glutathionyl)Acetyltransferase (EC 2.5.1.18), encoded by abs:AZOBR_p1130155.
- Chloroacetyl chloride + GSH <-> S-(2-Chloroacetyl)glutathione + H+ + Cl- in the cytosol. Chloroacetyl-Chloride:Glutathione S-Chloroacetyltransferase (EC 2.5.1.18), encoded by abs:AZOBR_p1130155.
- 1-Nitronaphthalene-5,6-oxide + GSH <-> 1-Nitro-5-hydroxy-6-glutathionyl-5,6-dihydronaphthalene in the cytosol. 1-Nitro-5-Hydroxy-6-Glutathionyl-5,6-Dihydronaphthalene Glutathione-Lyase (Epoxide-Forming) (EC 2.5.1.18), encoded by abs:AZOBR_p1130155.
- 1-Nitronaphthalene-7,8-oxide + GSH <-> 1-Nitro-7-hydroxy-8-glutathionyl-7,8-dihydronaphthalene in the cytosol. 1-Nitro-7-Hydroxy-8-Glutathionyl-7,8-Dihydronaphthalene Glutathione-Lyase (Epoxide-Forming) (EC 2.5.1.18), encoded by abs:AZOBR_p1130155.
- Bromobenzene-2,3-oxide + GSH <-> 2,3-Dihydro-2-S-glutathionyl-3-hydroxy bromobenzene in the cytosol. 2,3-Dihydro-2-S-Glutathionyl-3-Hydroxy Bromobenzene Glutathione-Lyase (Epoxide-Forming) (EC 2.5.1.18), encoded by abs:AZOBR_p1130155.
- Benzo[a]pyrene-cis-7,8-dihydrodiol + GSH <-> 7,8-Dihydro-7-hydroxy-8-S-glutathionyl-benzo[a]pyrene + H2O in the cytosol. 7,8-dihydro-7-hydroxy-8-S-glutathionyl-benzo[a]pyrene hydrolase (EC 2.5.1.18), encoded by abs:AZOBR_p1130155.
- (1S,2R)-Naphthalene epoxide + GSH <-> (1S)-Hydroxy-(2S)-glutathionyl-1,2-dihydronaphthalene in the cytosol. (1S)-Hydroxy-(2S)-Glutathionyl-1,2-Dihydronaphthalene Glutathione-Lyase (Epoxide-Forming) (EC 2.5.1.18), encoded by abs:AZOBR_p1130155.
- 2,2-Dichloroacetaldehyde + GSH <-> S-(2,2-Dichloro-1-hydroxy)ethyl glutathione in the cytosol. S-(2,2-Dichloro-1-Hydroxy)Ethyl-Glutathione 2,2-Dichloroacetaldehyde-Lyase (Glutathione-Forming) (EC 2.5.1.18), encoded by abs:AZOBR_p1130155.
- Benzo[a]pyrene-4,5-oxide + GSH <-> 4,5-Dihydro-4-hydroxy-5-S-glutathionyl-benzo[a]pyrene in the cytosol. 4,5-Dihydro-4-Hydroxy-5-S-Glutathionyl-Benzo[A]Pyrene Glutathione-Lyase (Epoxide-Forming) (EC 2.5.1.18), encoded by abs:AZOBR_p1130155.
- 2-Bromoacetaldehyde + GSH <-> HBr + S-(Formylmethyl)glutathione + H+ in the cytosol. 2-Bromoacetaldehyde:Glutathione S-(Formylmethyl)Transferase (EC 2.5.1.18), encoded by abs:AZOBR_p1130155.
- 1,2-Dibromoethane + GSH <-> Glutathione episulfonium ion + H+ + 2 HBr in the cytosol. 1,2-Dibromoethane:Glutathione Ethylenetransferase (EC 2.5.1.18), encoded by abs:AZOBR_p1130155.
- GSH + (1S,2R)-Naphthalene epoxide <-> (1R)-Glutathionyl-(2R)-hydroxy-1,2-dihydronaphthalene in the cytosol. (1R)-Glutathionyl-(2R)-Hydroxy-1,2-Dihydronaphthalene Glutathione-Lyase (Epoxide-Forming) (EC 2.5.1.18), encoded by abs:AZOBR_p1130155.
- Bromobenzene-3,4-oxide + GSH <-> 3,4-Dihydro-3-hydroxy-4-S-glutathionyl bromobenzene in the cytosol. 3,4-Dihydro-3-Hydroxy-4-S-Glutathionyl Bromobenzene Glutathione-Lyase (Epoxide-Forming) (EC 2.5.1.18), encoded by abs:AZOBR_p1130155.
- GSH + 1-Nitronaphthalene-5,6-oxide <-> 1-Nitro-5-glutathionyl-6-hydroxy-5,6-dihydronaphthalene in the cytosol. 1-Nitro-5-Glutathionyl-6-Hydroxy-5,6-Dihydronaphthalene Glutathione-Lyase (Epoxide-Forming) (EC 2.5.1.18), encoded by abs:AZOBR_p1130155.
- (1R,2S)-Naphthalene epoxide + GSH <-> (1R)-Hydroxy-(2R)-glutathionyl-1,2-dihydronaphthalene in the cytosol. (1R)-Hydroxy-(2R)-Glutathionyl-1,2-Dihydronaphthalene Glutathione-Lyase (Epoxide-Forming) (EC 2.5.1.18), encoded by abs:AZOBR_p1130155.
- GSH + 1-Nitronaphthalene-7,8-oxide <-> 1-Nitro-7-glutathionyl-8-hydroxy-7,8-dihydronaphthalene in the cytosol. 1-Nitro-7-Glutathionyl-8-Hydroxy-7,8-Dihydronaphthalene Glutathione-Lyase (Epoxide-Forming) (EC 2.5.1.18), encoded by abs:AZOBR_p1130155.
- Chloral hydrate + NADH + H+ <-> Trichloroethanol + H2O + NAD in the cytosol. Trichloroethanol:NAD+ oxidoreductase (EC 1.1.1.1), encoded by gvg:HMPREF0421_20841.

Genes: abs:AZOBR_p1130155, gvg:HMPREF0421_20841

Subsystem: Metabolism of xenobiotics by cytochrome P450